Synthesis and degradation of ketone bodies in an organism or community that the file does not name
Subsystem of Pseudomonas_E_iridis_S37_bc32_testmultiplegenomes (TheMEMOLab/SalmonMicrobialGenomeAtlas_SMGA), a genome-scale metabolic model of an organism or community that the file does not name. It holds 3 reactions and 4 genes.
The model file names no subsystems; reactions are grouped by the subsystem or pathway that their identifiers have in BiGG, VMH, KEGG or MetaCyc, so a group may be only a fragment of its pathway.

reaction | equation | compartment | EC | gene rule | PMID
S 3 hydroxy 3 methylglutaryl CoA acetoacetate lyase acetyl CoA forming | Hydroxymethylglutaryl CoA <=> Acetyl-CoA + Acetoacetate | cytosol | 4.1.3.4 | Pseudomonas_E_iridis_S37_bc32__testmultiplegenomes.RAST.CDS.1346 | -
succinyl CoA acetoacetate CoA transferase | Succinyl-CoA + Acetoacetate <=> Acetoacetyl-CoA + Succinate | cytosol | 2.8.3.5 | Pseudomonas_E_iridis_S37_bc32__testmultiplegenomes.RAST.CDS.2678 or Pseudomonas_E_iridis_S37_bc32__testmultiplegenomes.RAST.CDS.2677 | -
3 Hydroxybutanoate NAD plus oxidoreductase | NAD+ + (R)-3-Hydroxybutanoate <=> H+ + NADH + Acetoacetate | cytosol | 1.1.1.30 | Pseudomonas_E_iridis_S37_bc32__testmultiplegenomes.RAST.CDS.1818 | -

Genes: Pseudomonas_E_iridis_S37_bc32__testmultiplegenomes.RAST.CDS.2678, Pseudomonas_E_iridis_S37_bc32__testmultiplegenomes.RAST.CDS.2677, Pseudomonas_E_iridis_S37_bc32__testmultiplegenomes.RAST.CDS.1346, Pseudomonas_E_iridis_S37_bc32__testmultiplegenomes.RAST.CDS.1818